Pentose and glucuronate interconversions in Caldilinea aerophila DSM 14535 = NBRC 104270
Subsystem of KBase model GCF_000281175.1, a genome-scale metabolic model of Caldilinea aerophila DSM 14535 = NBRC 104270. It holds 10 reactions and 21 genes.
The model file names no subsystems; reactions are grouped by the subsystem or pathway that their identifiers have in BiGG, VMH, KEGG or MetaCyc, so a group may be only a fragment of its pathway.

1. Xylitol:NAD+ 2-oxidoreductase (D-xylulose-forming), EC 1.1.1.9
   NAD + Xylitol ⇌ NADH + H+ + D-Lyxulose  (cytosol)
   Genes: CLDAP_RS06870

2. ATP:D-xylulose 5-phosphotransferase, EC 2.7.1.17
   ATP + D-Lyxulose ⇌ ADP + H+ + D-Xylulose5-phosphate  (cytosol)
   Genes: CLDAP_RS12470 and CLDAP_RS03410 and CLDAP_RS20270 and CLDAP_RS13640 and CLDAP_RS16105 and CLDAP_RS00145 and CLDAP_RS06920 and CLDAP_RS16235 and CLDAP_RS16595 and CLDAP_RS13510 and CLDAP_RS16190

3. L-ribulose-5-phosphate 4-epimerase, EC 5.1.3.4
   L-ribulose-5-phosphate ⇌ D-Xylulose5-phosphate  (cytosol)
   Genes: CLDAP_RS14175

4. ATP:D-ribulose 5-phosphotransferase, EC 2.7.1.16, 2.7.1.47
   ATP + D-Ribulose ⇌ ADP + H+ + D-Ribulose5-phosphate  (cytosol)
   Genes: CLDAP_RS09890 and CLDAP_RS12480 and CLDAP_RS02450

5. UTP:alpha-D-glucose-1-phosphate uridylyltransferase, EC 2.7.7.9
   UTP + Glucose-1-phosphate ⇌ PPi + UDP-glucose  (cytosol)
   Genes: CLDAP_RS13840 and CLDAP_RS17230

6. D-Galacturonate aldose-ketose-isomerase, EC 5.3.1.12
   D-Galacturonate ⇌ D-Tagaturonate  (cytosol)
   Genes: CLDAP_RS14840

7. ATP:L-ribulose 5-phosphotransferase, EC 2.7.1.16
   ATP + L-Ribulose ⇌ ADP + H+ + L-ribulose-5-phosphate  (cytosol)
   Genes: CLDAP_RS09890 and CLDAP_RS02450 and CLDAP_RS12480

8. ATP:L-xylulose 1-phosphotransferase, EC 2.7.1.5
   ATP + L-Lyxulose ⇌ ADP + H+ + L-Xylulose 1-phosphate  (cytosol)
   Genes: CLDAP_RS16135

9. D-Mannonate:NAD+ 5-oxidoreductase, EC 1.1.1.57
   NAD + D-Mannonate ⇌ NADH + H+ + D-Fructuronate  (cytosol)
   Genes: CLDAP_RS03765

10. D-glucuronate aldose-ketose-isomerase, EC 5.3.1.12
   Glucuronate ⇌ D-Fructuronate  (cytosol)
   Genes: CLDAP_RS14840